Cofactor and Prosthetic Group Biosynthesis in an organism or community that the file does not name
Subsystem of bin33.mdl (vicru93/Community-scale-metabolic-modelling-in-AD), a genome-scale metabolic model of an organism or community that the file does not name. It holds 7 reactions.
The model file names no subsystems; reactions are grouped by the subsystem or pathway that their identifiers have in BiGG, VMH, KEGG or MetaCyc, so a group may be only a fragment of its pathway.

1. O-Succinylbenzoyl-CoA 1,4-dihydroxy-2-naphthoate-lyase, EC 4.1.3.36
   Succinylbenzoyl-CoA => CoA + 1-4-Dihydroxy-2-naphthoate  (cytosol)

2. 2-octaprenyl-6-methoxyphenol hydroxylase (anaerobic)
   2-Octaprenyl-6-methoxyphenol + 3 H2O + 2 ATP + NAD => 2-Octaprenyl-6-methoxy-1,4-benzoquinol + NADH + 2 ADP + 2 Phosphate + 3 H+  (cytosol)

3. 2C-methyl-D-erythritol 2,4 cyclodiphosphate dehydratase
   NADH + H+ + 2-C-methyl-D-erythritol2-4-cyclodiphosphate => H2O + NAD + 1-Hydroxy-2-methyl-2-butenyl 4-diphosphate  (cytosol)

4. protoporphyrinogen oxidase (anaerobic), EC 1.3.3.4
   ProtoporphyrinogenIX + 3 Fumarate => Protoporphyrin + 3 Succinate  (cytosol)

5. S-adenosylmethione:2-demethylmenaquinone methyltransferase
   S-Adenosyl-L-methionine + 2-Demethylmenaquinone 8 => S-Adenosyl-homocysteine + H+ + Menaquinone 8  (cytosol)

6. 2-Octaprenyl-3-methyl-6-methoxy-1,4-benzoquinol hydroxylase (anaerobic)
   2-Octaprenyl3-methyl-6-methoxy- 1,4-benzoquinol + 3 H2O + 2 ATP + NAD => NADH + 2 ADP + 2 Phosphate + 3 H+ + 2-Octaprenyl-3-methyl-5-hydroxy-6-methoxy-1,4-benzoquinol  (cytosol)

7. 2-Octaprenylphenol hydroxylase (anaerobic)
   2-Octaprenylphenol + 3 H2O + 2 ATP + NAD => 2-Octaprenyl-6-hydroxyphenol + NADH + 2 ADP + 2 Phosphate + 3 H+  (cytosol)